# Cardiolipin Biosynthesis CL(18:1(11Z)/18:1(11Z)/20:0/20:1(13Z)) (SMP0081769, PW082785)

Organism: Arabidopsis thaliana
Category: Metabolite Pathway / Metabolic

## Summary
Cardiolipin (CL) is an important component of the inner mitochondrial membrane, and it is essential for the optimal function of numerous enzymes that are involved in mitochondrial energy metabolism (Wikipedia). Cardiolipin biosynthesis occurs mainly in the mitochondria. All membrane-localized enzymes are coloured dark green in the image. First, dihydroxyacetone phosphate (or glycerone phosphate) from glycolysis is used by the chloroplastic enzyme glycerol-3-phosphate dehydrogenase [NAD(+)] to synthesize sn-glycerol 3-phosphate. Second, the mitochondrial enzyme glycerol-3-phosphate acyltransferase esterifies an acyl-group to the sn-1 position of sn-glycerol 3-phosphate to form 1-acyl-sn-glycerol 3-phosphate (lysophosphatidic acid or LPA). Third, the enzyme 1-acyl-sn-glycerol-3-phosphate acyltransferase converts LPA into phosphatidic acid (PA or 1,2-diacyl-sn-glycerol 3-phosphate) by esterifying an acyl-group to the sn-2 position of the glycerol backbone. PA is then transferred to the inner mitochondrial membrane to continue cardiolipin synthesis. Fourth, magnesium-dependent phosphatidate cytidylyltransferase catalyzes the conversion of PA into CDP-diacylglycerol. Fifth, CDP-diacylglycerol--glycerol-3-phosphate 3-phosphatidyltransferase synthesizes phosphatidylglycerophosphate (PGP). Sixth, phosphatidylglycerophosphatase and protein-tyrosine phosphatase dephosphorylates PGP to form phosphatidylglycerol (PG). Last, cardiolipin synthase catalyzes the synthesis of cardiolipin by transferring a phosphatidyl group from a second CDP-diacylglycerol to PG. It requires a divalent metal cation cofactor.

## Proteins
Cardiolipin synthase (CMP-forming), mitochondrial (CLS, Q93YW7); Phosphatidate cytidylyltransferase 1 (CDS1, O04928); 1-acyl-sn-glycerol-3-phosphate acyltransferase 3 (LPAT3, Q9SYC8); Putative dual specificity protein phosphatase DSP8 (AT2G35680, Q9ZQP1); glycerol-3-phosphate acyltransferase 1 (GPAT1, Q9SHJ5); CDP-diacylglycerol--glycerol-3-phosphate 3-phosphatidyltransferase 1, chloroplastic (PGP1, O80952); Glycerol-3-phosphate dehydrogenase [NAD(+)] 1, chloroplastic (DHAPRD, Q9SCX9)

## Metabolites
CDP-DG(18:1(11Z)/18:1(11Z)); CDP-DG(20:0/20:1(13Z)); CL(18:1(11Z)/18:1(11Z)/20:0/20:1(13Z)); Coenzyme A; Cytidine monophosphate; Cytidine triphosphate; Dihydroxyacetone phosphate; Glycerol 3-phosphate; Hydrogen Ion; LPA(18:1(11Z)/0:0); NAD; NADH; PA(18:1(11Z)/18:1(11Z)); PG(18:1(11Z)/18:1(11Z)); PGP(18:1(11Z)/18:1(11Z)); Phosphate; Pyrophosphate; Water; cis-Vaccenoyl-CoA

## Reactions and transport
1. NADH + Dihydroxyacetone phosphate + Hydrogen Ion => NAD + Glycerol 3-phosphate; catalysed by Glycerol-3-phosphate dehydrogenase [NAD(+)], chloroplastic (DHAPRD)
2. Glycerol 3-phosphate + cis-Vaccenoyl-CoA => Coenzyme A + LPA(18:1(11Z)/0:0); catalysed by glycerol-3-phosphate acyltransferase 1 (GPAT1)
3. LPA(18:1(11Z)/0:0) + cis-Vaccenoyl-CoA => Coenzyme A + PA(18:1(11Z)/18:1(11Z)); catalysed by 1-acyl-sn-glycerol-3-phosphate acyltransferase 3 (LPAT3)
4. Transport: PA(18:1(11Z)/18:1(11Z)) [Mitochondrial Outer Membrane] => PA(18:1(11Z)/18:1(11Z)) [Mitochondrial Inner Membrane]
5. Cytidine triphosphate + PA(18:1(11Z)/18:1(11Z)) => Pyrophosphate + CDP-DG(18:1(11Z)/18:1(11Z)); catalysed by Phosphatidate cytidylyltransferase 1 (CDS1); EC 2.7.7.41
6. CDP-DG(18:1(11Z)/18:1(11Z)) + Glycerol 3-phosphate => Cytidine monophosphate + PGP(18:1(11Z)/18:1(11Z)); catalysed by CDP-diacylglycerol--glycerol-3-phosphate 3-phosphatidyltransferase 1, chloroplastic (PGP1); EC 2.7.8.5
7. Water + PGP(18:1(11Z)/18:1(11Z)) => Phosphate + PG(18:1(11Z)/18:1(11Z)); catalysed by Putative dual specificity protein phosphatase DSP8 (AT2G35680)
8. CDP-DG(20:0/20:1(13Z)) + PG(18:1(11Z)/18:1(11Z)) => Cytidine monophosphate + CL(18:1(11Z)/18:1(11Z)/20:0/20:1(13Z)); catalysed by Cardiolipin synthase (CMP-forming), mitochondrial (CLS)

## Linked pathways
Glycolysis via Dihydroxyacetone phosphate

## References
PMID 22409430, PMID 22303259, PMID 9628582, PMID 27862469, PMID 14593172, PMID 12897259, PMID 11130712, PMID 14993207, PMID 9085581, PMID 12068104, PMID 10617197